ISOBILE-BIOSYN in Hyphomicrobium nitrativorans
Subsystem of Hyphomicrobium-nitrativorans (paromita98/RECONSTRUCTION-OF-GENOME-SCALE-METABOLIC-MODEL), a genome-scale metabolic model of Hyphomicrobium nitrativorans. It holds 8 reactions.

reaction | equation | compartment | EC | gene rule | PMID
3alpha-Hydroxy-5beta-cholanate:NAD+ oxidoreductase | NAD + Lithocholate <=> H+ + NADH + 3-Oxo-5beta-cholanate | cytosol | 1.1.1.52 | - | -
lithocholate dehydrogenase | NADP + Lithocholate <=> H+ + NADPH + 3-Oxo-5beta-cholanate | cytosol | 1.1.1.392 | - | -
3beta-hydroxycholanate 3-dehydrogenase (NAD+) forming isoLCA | NAD + Isolithocholate <=> H+ + NADH + 3-Oxo-5beta-cholanate | cytosol | 1.1.1.391 | - | -
3beta-hydroxycholanate 3-dehydrogenase (NADP+) forming isoLCA | NADP + Isolithocholate <=> H+ + NADPH + 3-Oxo-5beta-cholanate | cytosol | 1.1.1.393 | - | -
3beta-hydroxycholanate 3-dehydrogenase (NAD+) forming isoDCA | NAD + 3beta,12alpha-dihydroxy-5beta-cholan-24-oate <=> H+ + NADH + (5beta,12alpha)-12-hydroxy-3-oxocholan-24-oate | cytosol | - | - | -
3alpha-hydroxycholanate dehydrogenase (NADP+) utilizing DCA | NADP + Deoxycholate <=> H+ + NADPH + (5beta,12alpha)-12-hydroxy-3-oxocholan-24-oate | cytosol | 1.1.1.392 | - | -
3alpha-hydroxycholanate dehydrogenase (NAD+) utilizing DCA | NAD + Deoxycholate <=> H+ + NADH + (5beta,12alpha)-12-hydroxy-3-oxocholan-24-oate | cytosol | 1.1.1.52 | - | -
3beta-hydroxycholanate 3-dehydrogenase (NADP+) forming isoDCA | NADP + 3beta,12alpha-dihydroxy-5beta-cholan-24-oate <=> H+ + NADPH + (5beta,12alpha)-12-hydroxy-3-oxocholan-24-oate | cytosol | 1.1.1.393 | - | -